Purine and Pyrimidine Biosynthesis in an organism or community that the file does not name
Subsystem of Btheta_base (Unsaif/metabolic_modelling_advancements), a genome-scale metabolic model of an organism or community that the file does not name. It holds 24 reactions and 26 genes.
The model file names no subsystems; reactions are grouped by the subsystem or pathway that their identifiers have in BiGG, VMH, KEGG or MetaCyc, so a group may be only a fragment of its pathway.

reaction | equation | compartment | EC | gene rule | PMID
ADSS: Adenylosuccinate synthase | L-Aspartate + GTP + IMP → N6-(1,2-Dicarboxyethyl)-AMP + GDP + 2 H+ + Phosphate | cytosol | 6.3.4.4 | NP_810756.1 | -
ADSL1r: Adenylsuccinate lyase | N6-(1,2-Dicarboxyethyl)-AMP ⇌ AMP + Fumarate | cytosol | 4.3.2.2 | NP_812782.1 | -
ADSL2r: Adenylosuccinate lyase | (S)-2-[5-Amino-1-(5-phospho-D-ribosyl)imidazole-4-carboxamido]succinate ⇌ 5-Amino-1-(5-Phospho-D-ribosyl)imidazole-4-carboxamide + Fumarate | cytosol | 4.3.2.2 | NP_812782.1 | -
AICART: Phosphoribosylaminoimidazolecarboxamide formyltransferase | 10-Formyltetrahydrofolate + 5-Amino-1-(5-Phospho-D-ribosyl)imidazole-4-carboxamide ⇌ 5-Formamido-1-(5-phospho-D-ribosyl)imidazole-4-carboxamide + 5,6,7,8-Tetrahydrofolate | cytosol | 2.1.2.3 | NP_809431.1 or NP_812723.1 | -
IMPC: IMP cyclohydrolase | H2O + IMP ⇌ 5-Formamido-1-(5-phospho-D-ribosyl)imidazole-4-carboxamide | cytosol | 3.5.4.10 | NP_809431.1 or NP_812723.1 | -
GARFT: Phosphoribosylglycinamide formyltransferase | 10-Formyltetrahydrofolate + N1-(5-Phospho-D-ribosyl)glycinamide ⇌ N2-Formyl-N1-(5-phospho-D-ribosyl)glycinamide + H+ + 5,6,7,8-Tetrahydrofolate | cytosol | 2.1.2.2 | NP_809617.1 or NP_811795.1 or NP_812272.1 | -
PRFGS: Phosphoribosylformylglycinamidine synthase | ATP + N2-Formyl-N1-(5-phospho-D-ribosyl)glycinamide + L-Glutamine + H2O → ADP + 2-(Formamido)-N1-(5-phospho-D-ribosyl)acetamidine + L-Glutamate + H+ + Phosphate | cytosol | 6.3.5.3 | NP_810646.1 | -
PRAIS: Phosphoribosylaminoimidazole synthase | ATP + 2-(Formamido)-N1-(5-phospho-D-ribosyl)acetamidine → ADP + 5-amino-1-(5-phospho-D-ribosyl)imidazole + 2 H+ + Phosphate | cytosol | 6.3.3.1 | NP_813122.1 | -
ASPCT: Aspartate carbamoyltransferase | L-Aspartate + Carbamoyl phosphate → N-Carbamoyl-L-aspartate + H+ + Phosphate | cytosol | 2.1.3.2 | NP_809470.1 or NP_809655.1 or (NP_809654.1 and NP_809655.1) | -
DHORTS: Dihydroorotase | (S)-Dihydroorotate + H2O ⇌ N-Carbamoyl-L-aspartate + H+ | cytosol | 3.5.2.3 | NP_809163.1 or NP_809470.1 | -
CTPS2: CTP synthase (glutamine) | ATP + L-Glutamine + H2O + UTP → ADP + CTP + L-Glutamate + 2 H+ + Phosphate | cytosol | 6.3.4.2 | NP_809503.1 | -
DHORD2: Dihydoorotic acid dehydrogenase (quinone8) | (S)-Dihydroorotate + Ubiquinone-8 → Orotate + Ubiquinol-8 | cytosol | - | NP_809922.1 | -
ORPT: Orotate phosphoribosyltransferase | Orotidine 5'-phosphate + Diphosphate ⇌ Orotate + 5-Phospho-alpha-D-ribose 1-diphosphate | cytosol | 2.4.2.10 | NP_812642.1 | -
GLUPRT: Glutamine phosphoribosyldiphosphate amidotransferase | L-Glutamine + H2O + 5-Phospho-alpha-D-ribose 1-diphosphate → L-Glutamate + Diphosphate + 5-Phospho-beta-D-ribosylamine | cytosol | 2.4.2.14 | NP_809468.1 or NP_813493.1 | -
PRAGSr: Phosphoribosylglycinamide synthase | ATP + Glycine + 5-Phospho-beta-D-ribosylamine ⇌ ADP + N1-(5-Phospho-D-ribosyl)glycinamide + H+ + Phosphate | cytosol | 6.3.4.13 | NP_812165.1 | -
GART: GAR transformylase-T | ATP + Formate + N1-(5-Phospho-D-ribosyl)glycinamide → ADP + N2-Formyl-N1-(5-phospho-D-ribosyl)glycinamide + H+ + Phosphate | cytosol | 2.1.2.- | NP_809617.1 | -
DHORD5: Dihydroorotic acid (menaquinone-8) | (S)-Dihydroorotate + Menaquinone 8 → Menaquinol 8 + Orotate | cytosol | - | NP_809922.1 or (NP_809804.1 and NP_809805.1) | -
DHORDi: Dihydoorotic acid dehydrogenase  irreversible | (S)-Dihydroorotate + O2 → Hydrogen peroxide + Orotate | cytosol | 1.3.99.11 | NP_809922.1 | -
IMPD: IMP dehydrogenase | H2O + IMP + Nicotinamide adenine dinucleotide → H+ + Nicotinamide adenine dinucleotide - reduced + Xanthosine 5'-phosphate | cytosol | 1.1.1.205 | NP_812756.1 | -
GMPS: GMP synthase | ATP + Ammonium + Xanthosine 5'-phosphate → AMP + GMP + 2 H+ + Diphosphate | cytosol | 6.3.5.2 | NP_813176.1 | -
GK2: Guanylate kinase  GMPdATP | DATP + GMP ⇌ DADP + GDP | cytosol | 2.7.4.8 | NP_810922.1 | -
GMPS2: GMP synthase | ATP + L-Glutamine + H2O + Xanthosine 5'-phosphate → AMP + L-Glutamate + GMP + 2 H+ + Diphosphate | cytosol | 6.3.5.2 | NP_813176.1 | -
OMPDC: Orotidine-5'-phosphate decarboxylase | H+ + Orotidine 5'-phosphate → CO2 + UMP | cytosol | 4.1.1.23 | NP_813120.1 | -
PRASCSi: Phosphoribosylaminoimidazolesuccinocarboxamide synthase | 5-amino-1-(5-phospho-D-ribosyl)imidazole-4-carboxylate + L-Aspartate + ATP → (S)-2-[5-Amino-1-(5-phospho-D-ribosyl)imidazole-4-carboxamido]succinate + ADP + H+ + Phosphate | cytosol | 6.3.2.6 | NP_813128.1 | -

Genes: NP_812782.1, NP_810756.1, NP_809431.1, NP_812723.1, NP_809470.1, NP_809655.1, NP_809654.1, NP_809503.1, NP_809922.1, NP_809804.1, NP_809805.1, NP_809163.1, NP_809617.1, NP_811795.1, NP_812272.1, NP_810922.1, NP_809468.1, NP_813493.1, NP_813176.1, NP_812756.1, NP_813120.1, NP_812642.1, NP_812165.1, NP_813122.1, NP_813128.1, NP_810646.1